AGORA2 Escherichia coli KTE231: Phenylalanine metabolism
Organism: Escherichia coli KTE231
33 reactions and 39 genes.

reaction | equation | compartment | EC | gene rule | PMID
3-hydroxycinnamate hydroxylase | 3-hydroxycinnamic acid + proton + Nicotinamide adenine dinucleotide - reduced + O2 -> 2,3-dihydroxicinnamic acid + Water + Nicotinamide adenine dinucleotide | cytosol | 1.14.13.- | WC9_RS23275 | -
2,3-dihydroxycinnamate 1,2-dioxygenase | 2,3-dihydroxicinnamic acid + O2 -> proton + 2-hydroxy-6-ketononatrienedioate | cytosol | 1.13.11.16 | WC9_RS23270 | -
2-hydroxy-6-ketononotrienedioate hydrolase | Water + 2-hydroxy-6-ketononatrienedioate -> Fumarate + proton + 2-Oxopent-4-enoate | cytosol | 3.7.1.14 | WC9_RS23265 | -
2-oxopent-4-enoate hydratase | Water + 2-Oxopent-4-enoate -> 4-Hydroxy-2-oxopentanoate | cytosol | 4.2.1.80 | WC9_RS23260 or WP_000160742.1 | -
4-hydroxy-2-oxopentanoate aldolase | 4-Hydroxy-2-oxopentanoate -> Acetaldehyde + Pyruvate | cytosol | 4.1.3.39 | (WC9_RS23250 or WP_001013499.1) or (WC9_RS23250 or WP_001013499.1) | -
3-(3-hydroxy-phenyl)propionate hydroxylase | 3-(3-hydroxy-phenyl)propionate + proton + Nicotinamide adenine dinucleotide - reduced + O2 -> 3-(2,3-Dihydroxyphenyl)propanoate + Water + Nicotinamide adenine dinucleotide | cytosol | 1.14.13.- | WC9_RS23275 | -
2,3-dihydroxypheylpropionate 1,2-dioxygenase | 3-(2,3-Dihydroxyphenyl)propanoate + O2 -> proton + 2-Hydroxy-6-oxonona-2,4-diene-1,9-dioate | cytosol | 1.13.11.16 | WC9_RS23270 | -
2-hydroxy-6-ketonona-2,4-dienedioic acid hydrolase | Water + 2-Hydroxy-6-oxonona-2,4-diene-1,9-dioate -> proton + 2-Oxopent-4-enoate + Succinate | cytosol | 3.7.1.- | WC9_RS23265 | -
3-deoxy-D-arabino-heptulosonate 7-phosphate synthetase | D-Erythrose 4-phosphate + Water + Phosphoenolpyruvate -> 2-Dehydro-3-deoxy-D-arabino-heptonate 7-phosphate + hydrogenphosphate | cytosol | 4.1.2.15 | (WC9_RS15385 or WC9_RS10695 or WC9_RS20120) and unknown genes | -
3-dehydroquinate synthase | 2-Dehydro-3-deoxy-D-arabino-heptonate 7-phosphate -> 3-Dehydroquinate + hydrogenphosphate | cytosol | 4.2.3.4 | WC9_RS06655 or WP_000439850.1 | -
3-dehydroquinate dehydratase, irreversible | 3-Dehydroquinate -> 3-Dehydroshikimate + Water | cytosol | 4.2.1.10 | WC9_RS15445 | -
shikimate dehydrogenase | 3-Dehydroshikimate + proton + Nicotinamide adenine dinucleotide phosphate - reduced <-> Nicotinamide adenine dinucleotide phosphate + Shikimate | cytosol | 1.1.1.25 | WC9_RS07100 or WC9_RS15450 or WP_000451230.1 or WP_000383491.1 | -
shikimate:NAD+ 3-oxidoreductase | Nicotinamide adenine dinucleotide + Shikimate <-> 3-Dehydroshikimate + proton + Nicotinamide adenine dinucleotide - reduced | cytosol | - | WP_000383491.1 | -
shikimate kinase | ATP + Shikimate -> ADP + proton + Shikimate 5-phosphate | cytosol | 2.7.1.71 | 1169323.3.211_3.peg or 1169323.3.3669_1.peg | -
3-phosphoshikimate 1-carboxyvinyltransferase | Phosphoenolpyruvate + Shikimate 5-phosphate <-> 5-O-(1-Carboxyvinyl)-3-phosphoshikimate + hydrogenphosphate | cytosol | 2.5.1.19 | 1169323.3.1006_6.peg | -
chorismate synthase | 5-O-(1-Carboxyvinyl)-3-phosphoshikimate -> chorismate + hydrogenphosphate | cytosol | 4.2.3.5 | 1169323.3.2550.peg | -
chorismate mutase | chorismate -> Prephenate | cytosol | 5.4.99.5 | 1169323.3.2804_10_13.peg or 1169323.3.2805_10_23.peg | -
L-arogenate aminotransferase | L-Arogenate + 2-Oxoglutarate <-> L-glutamate + Prephenate | cytosol | - | WC9_RS08045 or WP_001309772.1 | -
Phenylalanine Transaminase | 2-Oxoglutarate + L-phenylalanine <-> L-glutamate + keto-phenylpyruvate | cytosol | 2.6.1.1, 2.6.1.42, 2.6.1.5, 2.6.1.57, 2.6.1.58, 2.6.1.9 | 1169323.3.1026_21.peg or 1169323.3.1525_21.peg or 1169323.3.2238_20.peg or 1169323.3.2874_21.peg or 1169323.3.4457_16.peg | -
L-arogenate:2-oxoglutarate aminotransferase | L-Arogenate + Oxaloacetate <-> L-aspartate + Prephenate | cytosol | 2.6.1.57 | 1169323.3.1026_21.peg or 1169323.3.1525_21.peg or 1169323.3.2238_20.peg or 1169323.3.2874_21.peg or 1169323.3.4457_16.peg | -
prephenate dehydratase | proton + Prephenate -> Carbon dioxide + Water + keto-phenylpyruvate | cytosol | 4.2.1.51 | 1169323.3.2804_10_13.peg | -
L-quinate:NADP+ 3-oxidoreductase | Nicotinamide adenine dinucleotide phosphate + Quinate <-> 3-Dehydroquinate + proton + Nicotinamide adenine dinucleotide phosphate - reduced | cytosol | - | WP_000383491.1 | -
Quinate:NAD+ 5-oxidoreductase | Nicotinamide adenine dinucleotide + Quinate <-> 3-Dehydroquinate + proton + Nicotinamide adenine dinucleotide - reduced | cytosol | - | WP_000383491.1 | -
Melilotate 3-monooxygenase | proton + Melilotate + Nicotinamide adenine dinucleotide - reduced + O2 -> 3-(2,3-Dihydroxyphenyl)propanoate + Water + Nicotinamide adenine dinucleotide | cytosol | 1.14.13.4 | WC9_RS23275 | -
Phenylacetate Coenzyme A Ligase | ATP + Coenzyme A + phenylacetate -> AMP + phenylacetyl-CoA(4-) + Diphosphate | cytosol | 6.2.1.30 | - | -
predicted multicomponent oxygenase/reductase subunit for phenylacetic acid degradation | Water + O2 + phenylacetyl-CoA(4-) -> cis-dihydrodiol derivative of phenylacetyl-CoA | cytosol | 1.14.13.149 | - | -
Beta-ketoadipyl-CoA thiolase | Coenzyme A + cis-dihydrodiol derivative of phenylacetyl-CoA + Water -> Acetyl-CoA + 3-hydroxyadipyl-CoA | cytosol | 2.3.1.16 | - | -
L-Phenylalanine Carboxy-Lyase | proton + L-phenylalanine -> Carbon dioxide + 2-phenylethanamine | cytosol | 4.1.1.28, 4.1.1.53 | WC9_RS03365 or WP_001005579.1 | -
Phenylpropanoate Dioxygenase | proton + Nicotinamide adenine dinucleotide - reduced + O2 + Phenylpropanoate -> cis-3-(3-carboxyethyl)-3,5-cyclohexadiene-1,2-diol + Nicotinamide adenine dinucleotide | cytosol | 1.14.12.19 | WC9_RS11000 or WC9_RS10995 or (WC9_RS10990 and WC9_RS10980) | -
2,3-dihydroxyphenylpropionate dehydrogenase | cis-3-(3-carboxyethyl)-3,5-cyclohexadiene-1,2-diol + Nicotinamide adenine dinucleotide -> 3-(2,3-Dihydroxyphenyl)propanoate + proton + Nicotinamide adenine dinucleotide - reduced | cytosol | 1.3.1.87 | WC9_RS10985 | -
L-Phenylalanine ammonia-lyase | L-phenylalanine <-> trans-Cinnamate + Ammonium | cytosol | - | WC9_RS0124435 or WP_001316209.1 | -
Cinnamate dioxygenase | trans-Cinnamate + proton + Nicotinamide adenine dinucleotide - reduced + O2 -> cis-3-(3-carboxyethenyl)-3,5-cyclohexadiene-1,2-diol + Nicotinamide adenine dinucleotide | cytosol | 1.14.12.19, 1.14.12.- | WC9_RS11000 or WC9_RS10995 | -
2,3-dihydroxycinnamate dehydrogenase | cis-3-(3-carboxyethenyl)-3,5-cyclohexadiene-1,2-diol + Nicotinamide adenine dinucleotide -> 2,3-dihydroxicinnamic acid + proton + Nicotinamide adenine dinucleotide - reduced | cytosol | 1.3.1.87 | WC9_RS10985 | -

Genes: WC9_RS23275, 1169323.3.2804_10_13.peg, 1169323.3.2805_10_23.peg, 1169323.3.2550.peg, WC9_RS11000, WC9_RS10995, WC9_RS15385, WC9_RS10695, WC9_RS20120, WC9_RS10985, WC9_RS23270, WC9_RS06655, WP_000439850.1, WC9_RS15445, WC9_RS23265, WC9_RS23250, WP_001013499.1, WC9_RS08045, WP_001309772.1, 1169323.3.1026_21.peg, 1169323.3.1525_21.peg, 1169323.3.2238_20.peg, 1169323.3.2874_21.peg, 1169323.3.4457_16.peg, WC9_RS23260, WP_000160742.1, WC9_RS03365, WP_001005579.1, WC9_RS10990, WC9_RS10980, 1169323.3.1006_6.peg, WC9_RS0124435, WP_001316209.1, WP_000383491.1, WC9_RS07100, WC9_RS15450, WP_000451230.1, 1169323.3.211_3.peg, 1169323.3.3669_1.peg